A KEGG organism pathway
Organism: Xanthomonas citri subsp. citri Aw12879 (Prokaryotes > Bacteria > other Gammaproteobacteria > Xanthomonas)
The steps and any description are KEGG's general ones. This genome's genes are matched to them by orthology.

Reaction sequence 1 (genes listed for only part of it):
Step 1: 3-Phospho-D-glycerate => 3-Phosphonooxypyruvate. 3-Phospho-D-glycerate + NAD+ <=> 3-Phosphonooxypyruvate + NADH + H+ (R01513, EC 1.1.1.95). Catalysed by D-3-phosphoglycerate dehydrogenase / 2-oxoglutarate reductase: serA (XCAW_00025), serA (XCAW_02557).
Step 2: 3-Phosphonooxypyruvate => O-Phospho-L-serine. O-Phospho-L-serine + 2-Oxoglutarate <=> 3-Phosphonooxypyruvate + L-Glutamate (R04173, EC 2.6.1.52). Catalysed by phosphoserine aminotransferase: serC (XCAW_02675).
Step 3: O-Phospho-L-serine => L-Serine. Reaction R00582. No gene is listed for this step.

Further reactions:
Glycine => L-Serine. 5,10-Methylenetetrahydrofolate + Glycine + H2O <=> Tetrahydrofolate + L-Serine (R00945, EC 2.1.2.1). Catalysed by glycine hydroxymethyltransferase: glyA (XCAW_03839).
2-Phospho-D-glycerate <=> Phosphoenolpyruvate. 2-Phospho-D-glycerate <=> Phosphoenolpyruvate + H2O (R00658, EC 4.2.1.11). Catalysed by enolase 1/2/3: eno (XCAW_02351).
Phosphoenolpyruvate => Oxaloacetate. Orthophosphate + Oxaloacetate <=> H2O + Phosphoenolpyruvate + CO2 (R00345, EC 4.1.1.31). Catalysed by phosphoenolpyruvate carboxylase: ppc (XCAW_03774).
Oxaloacetate => (S)-Malate. (S)-Malate + NAD+ <=> Oxaloacetate + NADH + H+ (R00342, EC 1.1.1.37). Catalysed by malate dehydrogenase: mdh (XCAW_03576).
Acetate <=> Acetyl-CoA. ATP + Acetate + CoA <=> AMP + Diphosphate + Acetyl-CoA (R00235, EC 6.2.1.1). Catalysed by acetyl-CoA synthetase: acs (XCAW_00118).
(2R)-3-Sulfolactate => 3-Sulfopyruvate. (2R)-3-Sulfolactate + NAD+ <=> 3-Sulfopyruvate + NADH + H+ (R07136, EC 1.1.1.37). Catalysed by malate dehydrogenase: mdh.
Glycerone phosphate <=> D-Fructose 1,6-bisphosphate. D-Fructose 1,6-bisphosphate <=> Glycerone phosphate + D-Glyceraldehyde 3-phosphate (R01068, EC 4.1.2.13). Catalysed by fructose-bisphosphate aldolase, class I: XCAW_04037.
D-Fructose 1,6-bisphosphate => D-Fructose 6-phosphate. D-Fructose 1,6-bisphosphate + H2O <=> D-Fructose 6-phosphate + Orthophosphate (R00762, EC 3.1.3.11). Catalysed by fructose-1,6-bisphosphatase I: fbp (XCAW_00513).
D-Fructose 6-phosphate => D-Fructose 1,6-bisphosphate. ATP + D-Fructose 6-phosphate <=> ADP + D-Fructose 1,6-bisphosphate (R00756, EC 2.7.1.11). Catalysed by ATP-dependent phosphofructokinase / diphosphate-dependent phosphofructokinase: pfkA (XCAW_04132).
Methanol => Formaldehyde. Methanol + 2 Ferricytochrome cL <=> Formaldehyde + 2 Ferrocytochrome cL + 2 H+ (R01146, EC 1.1.2.10). Catalysed by lanthanide-dependent methanol dehydrogenase: mxaF (XCAW_03933).
L-Serine => 5,10-Methylenetetrahydromethanopterin. L-Serine + 5,6,7,8-Tetrahydromethanopterin <=> 5,10-Methylenetetrahydromethanopterin + Glycine + H2O (R09099, EC 2.1.2.1). Catalysed by glycine hydroxymethyltransferase: glyA.
2-Phospho-D-glycerate <=> 3-Phospho-D-glycerate (R01518, EC 5.4.2.11). Catalysed by 2,3-bisphosphoglycerate-dependent phosphoglycerate mutase: gpmA (XCAW_03159).
Pyruvate => Phosphoenolpyruvate. ATP + Pyruvate + H2O <=> AMP + Phosphoenolpyruvate + Orthophosphate (R00199, EC 2.7.9.2). Catalysed by pyruvate, water dikinase: ppsA (XCAW_01783).
Formaldehyde <=> S-(Hydroxymethyl)glutathione. Glutathione + Formaldehyde <=> S-(Hydroxymethyl)glutathione (R06982, EC 4.4.1.22). Catalysed by S-(hydroxymethyl)glutathione synthase: XCAW_03847.
S-(Hydroxymethyl)glutathione => S-Formylglutathione. S-(Hydroxymethyl)glutathione + NAD+ <=> S-Formylglutathione + NADH + H+ (R06983, EC 1.1.1.284). Catalysed by S-(hydroxymethyl)glutathione dehydrogenase / alcohol dehydrogenase: adhC (XCAW_03848), adhC (XCAW_03929).
S-Formylglutathione => Formate. S-Formylglutathione + H2O <=> Formate + Glutathione (R00527, EC 3.1.2.12). Catalysed by S-formylglutathione hydrolase: XCAW_03846.

Name of this pathway: Methane metabolism - Xanthomonas citri subsp. citri Aw12879
KEGG pathway xci00680
Class: Metabolism > Energy metabolism

Methane is metabolized principally by methanotrophs and methanogens in the global carbon cycle. Methanotrophs consume methane as the only source of carbon, while methanogens produce methane as a metabolic byproduct. Methylotrophs, which are microorganisms that can obtain energy for growth by oxidizing one-carbon compounds, such as methanol and methane, are situated between methanotrophs and methanogens. Methanogens can obtain energy for growth by converting a limited number of substrates to methane under anaerobic conditions. Three types of methanogenic pathways are known: CO2 to methane, methanol to methane, and acetate to methane. Methanogens use 2-mercaptoethanesulfonate (CoM; coenzyme M) as the terminal methyl carrier in methanogenesis and have four enzymes for CoM biosynthesis. Coenzyme B-Coenzyme M heterodisulfide reductase (Hdr), requiring for the final reaction steps of methanogenic pathway, is divided into two types: cytoplasmic HdrABC in most methanogens and membrane-bound HdrED in Methanosarcina species. In methanotrophs and methyltrophs methane is oxidized to form formaldehyde, which is at the diverging point for further oxidation to CO2 for energy source and assimilation for biosynthesis. There are three pathways that convert formaldehyde to C2 or C3 compounds: serine pathway, ribulose monophosphate pathway, and xylulose monophosphate pathway. The first two pathways are found in prokaryotes and the third is found in yeast. As a special case of methylotrophs, various amines can be used as carbon sources in trimethylamine metabolism.
